Secondary transporters in Actinoplanes sp. OR16
Subsystem of Actinoplanes_sp_OR16_lcp (mifne/co-cultivation-metabolic-atlas), a genome-scale metabolic model of Actinoplanes sp. OR16. It holds 6 reactions and 3 genes.
The model file names no subsystems; reactions are grouped by the subsystem or pathway that their identifiers have in BiGG, VMH, KEGG or MetaCyc, so a group may be only a fragment of its pathway.

1. ABG4t2
   4-aminobenzoate-glutamate [extracellular space] + H+ [extracellular space] -> 4-aminobenzoate-glutamate [cytosol] + H+ [cytosol]

2. CELBt2
   Cellobiose [extracellular space] + H+ [extracellular space] -> Cellobiose [cytosol] + H+ [cytosol]
   Genes: ACTI_39450

3. GALt2_3
   Beta D-Galactose [extracellular space] + H+ [extracellular space] -> Beta D-Galactose [cytosol] + H+ [cytosol]
   Genes: ACTI_39450

4. GLCAt2
   Alpha D-glucose [extracellular space] + H+ [extracellular space] -> Alpha D-glucose [cytosol] + H+ [cytosol]
   Genes: ACTI_39450

5. D sorbitol transport in via proton symport
   H+ [extracellular space] + D-Sorbitol [extracellular space] -> H+ [cytosol] + D-Sorbitol [cytosol]
   Genes: ACTI_26330 or ACTI_39450
   MetaNetX MNXR104291

6. XANt3
   Uracil [extracellular space] + Xanthine [extracellular space] -> Uracil [cytosol] + Xanthine [cytosol]
   Genes: ACTI_24560